One subsystem of Path2Models BMID000000142826, a genome-scale metabolic model of Enterococcus faecalis (strain 62): 19 reactions and 9 genes.
The model assigns no subsystems; reactions are grouped by the KEGG pathway of their KEGG reaction, so a group may be only a fragment of its pathway. Arrows are two-way because the pipeline did not curate directions.

reaction | equation | compartment | EC | gene rule | PMID
dihydrofolate:NAD+ oxidoreductase | H(+) + NADH(2-) + folate <=> dihydrofolate(2-) + NAD(+) | intracellular | 1.5.1.3 | EF62_1957 | -
5,6,7,8-tetrahydrofolate:NAD+ oxidoreductase | H(+) + NADH(2-) + dihydrofolate(2-) <=> (6S)-5,6,7,8-tetrahydrofolate + NAD(+) | intracellular | 1.5.1.3 | EF62_1957 | -
5,6,7,8-tetrahydrofolate:NAD+ oxidoreductase | 2 H(+) + 2 NADH(2-) + folate <=> (6S)-5,6,7,8-tetrahydrofolate + 2 NAD(+) | intracellular | 1.5.1.3 | EF62_1957 | -
5,6,7,8-tetrahydrofolate:NADP+ oxidoreductase | H(+) + dihydrofolate(2-) + NADPH <=> NADP(+) + (6S)-5,6,7,8-tetrahydrofolate | intracellular | 1.5.1.3 | EF62_1957 | -
dihydrofolate:NADP+ oxidoreductase | H(+) + NADPH + folate <=> dihydrofolate(2-) + NADP(+) | intracellular | 1.5.1.3 | EF62_1957 | -
7,8-dihydropteroate:L-glutamate ligase (ADP-forming) | H(+) + dihydrofolate(2-) + ADP + phosphate <=> ATP + L-glutamate + 7,8-dihydropteroate | intracellular | 6.3.2.12, 6.3.2.17 | EF62_0035 | -
2-amino-4-hydroxy-6-hydroxymethyl-7,8-dihydropteridine-diphosphate:4-aminobenzoate 2-amino-4-hydroxydihydropteridine-6-methenyltransferase | 2-Amino-4-hydroxy-6-hydroxymethyl-7,8-dihydropteridine diphosphate + 4-aminobenzoate <=> diphosphate(3-) + 7,8-dihydropteroate | intracellular | 2.5.1.15 | EF62_0318 | -
2-amino-4-hydroxy-6-hydroxymethyl-7,8-dihydropteridine:4-aminobenzoate 2-amino-4-hydroxydihydropteridine-6-methenyltransferase | H2O + 7,8-dihydropteroate <=> 4-aminobenzoate + 2-amino-6-(hydroxymethyl)-7,8-dihydropteridin-4-ol | intracellular | 2.5.1.15 | EF62_0318 | -
ATP:2-amino-4-hydroxy-6-hydroxymethyl-7,8-dihydropteridine 6'-pyrophosphotransferase | H(+) + 2-Amino-4-hydroxy-6-hydroxymethyl-7,8-dihydropteridine diphosphate + AMP <=> ATP + 2-amino-6-(hydroxymethyl)-7,8-dihydropteridin-4-ol | intracellular | 2.7.6.3 | EF62_0321 | -
2-amino-4-hydroxy-6-(D-erythro-1,2,3-trihydroxypropyl)-7,8-dihydropteridine glycolaldehyde-lyase | 7,8-dihydroneopterin <=> glycolaldehyde + 2-amino-6-(hydroxymethyl)-7,8-dihydropteridin-4-ol | intracellular | 4.1.2.25 | EF62_0322 | -
GTP 8,9-lyase (cyclic pyranopterin monophosphate-forming) | H2O + GTP <=> diphosphate(3-) + cyclic pyranopterin monophosphate hydrate | intracellular | 4.1.99.18 | EF62_1844 or EF62_1845 | -
Tetrahydrofolyl-[Glu](n):L-glutamate gamma-ligase (ADP-forming) | Tetrahydrofolyl-[Glu](n) + ATP + L-glutamate <=> Tetrahydrofolyl-[Glu](n) + ADP + phosphate | intracellular | 6.3.2.17 | EF62_0035 | -
Tetrahydrofolate:L-glutamate gamma-ligase (ADP-forming) | ATP + (6S)-5,6,7,8-tetrahydrofolate + L-glutamate <=> a tetrahydrofolate-glutamate + ADP + phosphate | intracellular | 6.3.2.17 | EF62_0035 | -
5,6,7,8-tetrahydrofolate:NADP+ oxidoreductase | 2 H(+) + 2 NADPH + folate <=> 2 NADP(+) + (6S)-5,6,7,8-tetrahydrofolate | intracellular | 1.5.1.3 | EF62_1957 | -
2-Amino-4-hydroxy-6-(erythro-1,2,3-trihydroxypropyl) dihydropteridine triphosphate hydrolase | H(+) + H2O + 7,8-dihydroneopterin 3'-triphosphate(4-) <=> 2,5-Diamino-6-(5'-triphosphoryl-3',4'-trihydroxy-2'-oxopentyl)- amino-4-oxopyrimidine | intracellular | 3.5.4.16 | EF62_0320 | -
2,5-Diaminopyrimidine nucleoside triphosphate mutase | H(+) + triaminopyrimidine triphosphate <=> 2,5-Diamino-6-(5'-triphosphoryl-3',4'-trihydroxy-2'-oxopentyl)- amino-4-oxopyrimidine | intracellular | 3.5.4.16 | EF62_0320 | -
GTP 8,9-hydrolase | H(+) + H2O + GTP <=> Formamidopyrimidine nucleoside triphosphate | intracellular | 3.5.4.16 | EF62_0320 | -
formamidopyrimidine nucleoside triphosphate amidohydrolase | H2O + Formamidopyrimidine nucleoside triphosphate <=> 2 H(+) + formate + triaminopyrimidine triphosphate | intracellular | 3.5.4.16 | EF62_0320 | -
2-Amino-4-hydroxy-6-(erythro-1,2,3-trihydroxypropyl) dihydropteridine triphosphate phosphohydrolase (alkaline optimum) | 3 H2O + 7,8-dihydroneopterin 3'-triphosphate(4-) <=> 2 H(+) + 3 phosphate + 7,8-dihydroneopterin | intracellular | 3.1.3.1 | EF62_0059 | -

Subsystem: Folate biosynthesis